MetaCyc:inosine-5'-phosphate biosynthesis II in Arabidopsis thaliana
Subsystem of Model Exported from COBRA Toolbox (emilpaulitz/PCM), a genome-scale metabolic model of Arabidopsis thaliana. It holds 4 reactions and 4 genes.

1. IMP 1,2-hydrolase (decyclizing), EC 3.5.4.10
   H2O, water + Inosine 5-Monophosphate <=> 5-Formamidoimidazole-4-carboxamide ribotide  (chloroplast)
   Genes: LOC112281346 or LOC112289726

2. PIMCAR carboxy-lyase, EC 4.1.1.21
   CO2, carbon dioxide + 5-Aminoimidazole ribonucleotide => H+, proton + 5-amino-1-(5-phosphonato-D-ribosyl)imidazolium-4-carboxylate  (chloroplast)

3. SAICAR synthetase, EC 6.3.2.6
   Adenosine 5-triphosphate + Aspartate + 5-amino-1-(5-phosphonato-D-ribosyl)imidazolium-4-carboxylate => Adenosine 5-diphosphate + Orthophosphate + 2 H+, proton + (2S)-2-[5-amino-1-(5-O-phosphonato-beta-D-ribosyl)imidazole-4-carboxamido]succinate  (chloroplast)
   Genes: LOC112276171

4. 1-(5'-phosphoribosyl)-5-amino-4-(N-succinocarboxamide)-imidazole AMP-lyase, EC 4.3.2.2
   (2S)-2-[5-amino-1-(5-O-phosphonato-beta-D-ribosyl)imidazole-4-carboxamido]succinate => Fumarate + 5-amino-1-(5-phospho-D-ribosyl)imidazole-4-carboxamide  (chloroplast)
   Genes: LOC112287035

Genes: LOC112281346, LOC112289726, LOC112287035, LOC112276171